MetaCyc:glyoxylate cycle in Arabidopsis thaliana
Subsystem of Model Exported from COBRA Toolbox (emilpaulitz/PCM), a genome-scale metabolic model of Arabidopsis thaliana. It holds 3 reactions and 6 genes.

reaction | equation | compartment | EC | gene rule | PMID
R00342: (S)-malate:NAD+ oxidoreductase | Nicotinamide adenine dinucleotide + Malate <-> Nicotinamide adenine dinucleotide - reduced + Oxaloacetate + H+, proton | chloroplast | 1.1.1.37 | LOC120580136 | -
R00351: acetyl-CoA:oxaloacetate C-acetyltransferase (thioester-hydrolysing) | H2O, water + [FA0705] CoA 2:0 [Acetyl coenzyme A] + Oxaloacetate -> Coenzyme A + H+, proton + Citrate | chloroplast | 2.3.3.1, 2.3.3.3, 2.3.3.5, 2.3.3.16 | - | -
R01325: citrate hydro-lyase (cis-aconitate-forming) | Citrate <-> H2O, water + cis-Aconitate | chloroplast | 4.2.1.3 | LOC11416041 or LOC11440920 or lcl_NC_053043.1_prot_XP_003596988.1_3774 or lcl_NC_053045.1_prot_XP_003605929.1_1851 or lcl_NC_053046.1_prot_XP_003612247.1_1236 | -

Genes: LOC120580136, LOC11416041, LOC11440920, lcl_NC_053043.1_prot_XP_003596988.1_3774, lcl_NC_053045.1_prot_XP_003605929.1_1851, lcl_NC_053046.1_prot_XP_003612247.1_1236